EMBL GEMs Pirellula staleyi DSM 6068: Aromatic Acid Breakdown
Organism: Pirellula staleyi DSM 6068
3 reactions and 2 genes.
The model file names no subsystems; reactions are grouped by the subsystem or pathway that their identifiers have in BiGG, VMH, KEGG or MetaCyc, so a group may be only a fragment of its pathway.

reaction | equation | compartment | EC | gene rule | PMID
HPA permease | H+ [periplasm] + 3 Hydroxyphenylacetic acid [periplasm] => H+ [cytosol] + 3 Hydroxyphenylacetic acid [cytosol] | several | - | WP_012910391.1 | -
HPA monooxygenase | H+ + NADH + O2 + 3 Hydroxyphenylacetic acid => H2O + NAD+ + 3-4-Dihydroxyphenylacetate | cytosol | 1.14.14.9 | - | -
Phenylacetic acid transport via outer membrane porin | Phenylacetic acid [extracellular space] <=> Phenylacetic acid [periplasm] | several | - | WP_012913653.1 | -